One subsystem of Model Exported from COBRA Toolbox (hongzhonglu/yeast_GEM_multi_omics_analysis), a genome-scale metabolic model of Saccharomyces cerevisiae S288C: 5 reactions and 16 genes.

- beta-D-mannosyldiacetylchitobiosyldiphosphodolichol + GDP-alpha-D-mannose + H+ => alpha-D-mannosyl-beta-D-mannosyldiacetylchitobiosyldiphosphodolichol + GDP in the cytoplasm. alpha 1,2-mannosyltransferase, encoded by KTR4 [YBR199W] or KTR3 [YBR205W] or KRE2 [YDR483W] or YUR1 [YJL139C] or KTR2 [YKR061W] or KTR5 [YNL029C] or KTR1 [YOR099W] or KTR6 [YPL053C]. model.S(604,171) curated (PR #222)
- dolichyl phosphate + GDP-alpha-D-mannose => dolichyl D-mannosyl phosphate + GDP + H+ in the cytoplasm. dolichyl-phosphate D-mannosyltransferase, encoded by DPM1 [YPR183W]. model.S(601,318) curated (PR #222)
- dolichyl D-mannosyl phosphate => dolichyl phosphate + mannan in the cytoplasm. dolichyl-phosphate-mannose--protein mannosyltransferase, encoded by (PMT2 [YAL023C] and PMT1 [YDL095W]) or PMT5 [YDL093W] or PMT4 [YJR143C] or PMT3 [YOR321W]. model.S(602,319) curated (PR #222)
- H+ + Dolichyl beta-D-glucosyl phosphate + G10599 <=> dolichyl phosphate + G00008 in the cytoplasm. dolichyl beta-D-glucosyl phosphate:D-Glc-alpha-(1->3)-D-Glc-alpha-(1->3)-D-Man-alpha-(1->2)-D-Man-alpha-(1->2)-D-Man-alpha-(1->3)-[D-Man-alpha-(1->2)-D-Man-alpha-(1->3)-[D-Man-alpha-(1->2)-D-Man-alpha-(1->6)]-D-Man-alpha-(1->6)]-D-Man-beta-(1->4)-D-GlcNAc-beta-(1->4)-D-GlcNAc-diphosphodolichol alpha-1,2-glucosyltransferase, encoded by DIE2 [YGR227W]. added after new annotation (PR #142) | model.S(602,3618) curated (PR #222)
- dolichyl phosphate + UDP-D-glucose <=> 2 H+ + UDP + Dolichyl beta-D-glucosyl phosphate in the cytoplasm. UDPglucose:dolichyl-phosphate beta-D-glucosyltransferase, encoded by ALG5 [YPL227C]. added after new annotation (PR #142) | MetaNetX ID curated (PR #220) | model.S(602,3689) curated (PR #222)

Subsystem: N-glycan biosynthesis